mergedModel (LewisLabUCSD/celegans_reconciliation): genome-scale metabolic model of Caenorhabditis elegans
File mergedModel.mat in the GitHub repository LewisLabUCSD/celegans_reconciliation.

The model has 1985 reactions, 1400 metabolites and 1275 genes. Metabolites by compartment: cytosol 808, mitochondrion 350, extracellular space 242.

Subsystems (reactions, genes):
- Transport: 442, 16
- Exchange with the environment: 240, 1
- Purine metabolism: 69, 86
- Carnitine shuttle: 61, 11
- Pyrimidine metabolism: 53, 44
- Aminoacyl-tRNA biosynthesis: 41, 35
- Fatty acid metabolism: 35, 37
- Glycerophospholipid metabolism: 34, 53
- N-Glycan biosynthesis: 33, 36
- Tryptophan metabolism: 31, 24
- Bacterial digestion: 31, 5
- Fatty acid elongation: 30, 22
- Miscellaneous: 29, 27
- Cysteine and methionine metabolism: 29, 46
- Peroxisomal fatty acid beta oxidation: 29, 13
- Primary bile acid biosynthesis: 28, 34
- Glycolysis / Gluconeogenesis: 27, 45
- Arginine and proline metabolism: 27, 29
- Glycine, serine and threonine metabolism: 26, 26
- Inositol phosphate metabolism: 24, 31
- Sphingolipid metabolism: 24, 40
- Alanine, aspartate and glutamate metabolism: 22, 30
- Valine, leucine and isoleucine degradation: 22, 35
- Terpenoid backbone biosynthesis: 22, 18
- Glycerolipid metabolism: 21, 38
- Ubiquinone and other terpenoid-quinone biosynthesis: 19, 15
- Ether lipid metabolism: 19, 23
- Biomass assembly: 19, 32
- Nicotinate and nicotinamide metabolism: 18, 25
- Mitochondrial fatty acid beta oxidation: 18, 20
- One carbon pool by folate: 17, 8
- Arachidonic acid metabolism: 17, 25
- Tyrosine metabolism: 16, 24
- Biosynthesis of unsaturated fatty acids: 16, 26
- Citrate cycle (TCA cycle): 15, 29
- Pentose phosphate pathway: 15, 13
- Starch and sucrose metabolism: 15, 21
- Fructose and mannose metabolism: 13, 17
- Pentose and glucuronate interconversions: 13, 80
- Retinol metabolism: 13, 84
- Folate biosynthesis: 12, 8
- Glutathione metabolism: 12, 23
- Histone modification: 11, 34
- Propanoate metabolism: 11, 13
- Galactose metabolism: 11, 9
- Amino sugar and nucleotide sugar metabolism: 11, 52
- Iron metabolism: 11, 6
- Selenocompound metabolism: 10, 12
- Riboflavin metabolism: 10, 25
- Protein modification by hydroxylation: 10, 4
- Pyruvate metabolism: 9, 6
- Collagen biosynthesis: 9, 20
- Glyoxylate and dicarboxylate metabolism: 9, 6
- Oxidative phosphorylation: 8, 98
- Histidine metabolism: 8, 10
- Phenylalanine metabolism: 8, 14
- beta-Alanine metabolism: 8, 9
- Sulfur metabolism: 8, 8
- Vitamin B6 metabolism: 8, 3
- Carnitine biosynthesis: 7, 28
- Pantothenate and CoA biosynthesis: 7, 7
- Taurine and hypotaurine metabolism: 7, 8
- Vitamin B12 metabolism: 7, 5
- Cyanoamino acid metabolism: 7, 10
- Lysine degradation: 6, 7
- Methane metabolism: 6, 13
- N-Glycan Biosynthesis: 5, 3
- Porphyrin and chlorophyll metabolism: 4, 74
- Reactive oxygen species degradation: 4, 10
- Protein modification: 4, 3
- Synthesis and degradation of ketone bodies: 3, 3
- Fatty acid biosynthesis: 3, 3
- Arginine and Proline metabolism: 3, 1
- Ascorbate and aldarate metabolism: 3, 4
- Monomethyl branched chain fatty acid synthesis: 3, 6
- Nitrogen metabolism: 3, 8
- Thiamine metabolism: 3, 2
- Butanoate metabolism (indirect): 3, 3
- Pentose phosphate pathway (indirect): 3, 5
- Degradation of alkylacylglycerolipids: 3, 5
- Molybdenum Cofactor Biosynthesis: 3, 8
- Glycosylphosphatidylinositol(GPI)-anchor biosynthesis: 3, 5
- Butanoate metabolism: 2, 2
- Streptomycin biosynthesis: 2, 3
- Iron-sulfur cluster biosynthesis: 2, 7
- Metal detoxification: 2, 2
- Phenylalanine metabolism (indirect): 2, 2
- Artificial conversions: 2, 1
- Isoquinoline alkaloid biosynthesis: 2, 7
- Ascaroside biosynthesis: 2, 2
- Steroid hormone biosynthesis: 2, 72
- Selenocompound metabolism (indirect): 2, 1
- Maintenance: 1, 1
- Fatty acid metabolism (indirect): 1, 1
- Pyrimidine metabolism (indirect): 1, 1
- Glycerolipid metabolism (indirect): 1, 20
- Tyrosine metabolism (indirect): 1, 1
- Melanin biosynthesis: 1, 1
- Glycolysis / Gluconeogenesis (indirect): 1, 1
- Demand reactions: 1, 1

Biomass reaction Assembly of minor components of biomass: Ferrocytochrome C [mitochondrion] + S-Farnesyl protein [cytosol] + S-geranylgeranyl protein [cytosol] + Protein C-terminal S-farnesyl-L-cysteine [cytosol] + 4 Peptide [cytosol] + Protein C-terminal S-geranylgeranyl-L-cysteine [cytosol] + Protein C-terminal S-farnesyl-L-cysteine methyl ester [cytosol] + Protein C-terminal S-geranylgeranyl-L-cysteine methyl ester [cytosol] + Hemeprotein [cytosol] + Iron-sulfur cluster protein [mitochondrion] => 6 Protein-cysteine [cytosol] + Apo cytochrome C [mitochondrion] + Apohemeprotein [cytosol] + apo iron-sulfur cluster protein [mitochondrion] + Minor components of biomass [cytosol]

Biomass reaction Assembly of body biomass (with storage): 0.117468 triacylglycerol [cytosol] + 0.230149 Glycogen C6H10O5 [cytosol] + 0.029368 Trehalose [cytosol] + 0.207025 Collagen [cytosol] + 1.15265 Mitochondrial protein [mitochondrion] + 4.02871 Non-mitochondrial protein [cytosol] + 0.188823 RNA (biomass) [cytosol] + 0.130046 Phospholipids [cytosol] + 0.058654 Glycan pool [cytosol] + 1e-05 Minor components of biomass [cytosol] => Body Biomass [cytosol]